One subsystem of AGORA2 Clostridium clostridioforme 2 1 49FAA, a genome-scale metabolic model of Clostridium clostridioforme 2 1 49FAA, version 2.01: 25 reactions and 49 genes.

1. 2-Deoxy-D-glucose 6-phosphate phosphohydrolase, EC 3.1.3.68
   2-Deoxy-D-glucose 6-phosphate + H2O <=> 2-deoxy-D-glucose + H+ + phosphate  (cytosol)
   Genes: WP_002588212.1

2. Maltodextrin glucosidase (dextrin), EC 3.2.1.20
   Dextrin + 5 H2O => 6 D-glucose  (cytosol)
   Genes: HMPREF9467_RS22260 or HMPREF9467_RS22265 or WP_002584489.1
   MetaNetX MNXR94314

3. Sucrose:sucrose 1F-beta-D-fructosyltransferase
   2 Sucrose <=> 1F-beta-D-Fructosylsucrose + D-glucose  (cytosol)
   Genes: HMPREF9467_RS16790 or WP_002587628.1

4. beta-fructofuranosidase, EC 3.2.1.26
   H2O + Sucrose 6-phosphate => D-Fructose + D-Glucose 6-phosphate  (cytosol)
   Genes: HMPREF9467_RS10035 or HMPREF9467_RS16040 or HMPREF9467_RS10395
   MetaNetX MNXR82862

5. glycogen synthase (ADPGlc), EC 2.4.1.21
   ADP alpha-D-glucoside(2-) => ADP + Glycogen + H+  (cytosol)
   Genes: HMPREF9467_RS00250
   MetaNetX MNXR80378

6. glycogen phosphorylase
   Glycogen + phosphate => D-Glucose 1-phosphate  (cytosol)
   Genes: WP_002593144.1 or (HMPREF9467_RS16775 or HMPREF9467_RS09075)
   MetaNetX MNXR93939

7. 3 phospho D glyceroyl phosphate alpha D glucose 1 phosphate 6 phosphotransferase
   3-Phospho-D-glyceroyl phosphate + D-Glucose 1-phosphate => 3-Phospho-D-glycerate + Alpha-D-Glucose 1,6-bisphosphate  (cytosol)
   Genes: WP_002583753.1 or HMPREF9467_RS04820 or HMPREF9467_RS24275 or WP_002583759.1 or HMPREF9467_RS25485 or HMPREF9467_RS19625 or WP_002587469.1 or WP_002587782.1 or WP_002588427.1 or WP_002587504.1 or HMPREF9467_RS15950 or HMPREF9467_RS04790 or WP_002584486.1 or WP_002586076.1 or HMPREF9467_RS22275

8. Glucose-1-phosphate cytidylyltransferase (EC 2.7.7.33)
   CTP + D-Glucose 1-phosphate + H+ <=> CDPglucose + Diphosphate  (cytosol)
   Genes: HMPREF9467_RS08630 or WP_002585801.1
   MetaNetX MNXR71287

9. D Glucose 1 phosphate D glucose 1 phosphate 6 phosphotransferase irreversible
   2 D-Glucose 1-phosphate + H+ => Alpha-D-Glucose 1,6-bisphosphate + D-glucose  (cytosol)
   Genes: WP_002564686.1

10. Maltodextrin phosphorylase (maltopentaose), EC 2.4.1.1
   maltopentaose + phosphate <=> D-Glucose 1-phosphate + Maltotetraose  (cytosol)
   Genes: WP_002593144.1
   MetaNetX MNXR83380

11. Maltodextrin phosphorylase (maltohexaose), EC 2.4.1.1
   Maltohexaose + phosphate <=> D-Glucose 1-phosphate + maltopentaose  (cytosol)
   Genes: WP_002593144.1
   MetaNetX MNXR39735

12. Maltodextrin phosphorylase (maltoheptaose), EC 2.4.1.1
   maltoheptaose + phosphate <=> D-Glucose 1-phosphate + Maltohexaose  (cytosol)
   Genes: WP_002593144.1
   MetaNetX MNXR39736

13. Amylomaltase (maltohexaose), EC 2.4.1.25
   Maltose + Maltohexaose => D-glucose + maltoheptaose  (cytosol)
   Genes: HMPREF9467_RS11050 or HMPREF9467_RS02480 or HMPREF9467_RS09085
   MetaNetX MNXR94166

14. Maltodextrin glucosidase (maltoheptaose), EC 3.2.1.1
   H2O + maltoheptaose => D-glucose + Maltohexaose  (cytosol)
   Genes: WP_002584489.1 or HMPREF9467_RS22265 or HMPREF9467_RS22260
   MetaNetX MNXR94230

15. Maltodextrin glucosidase (maltohexaose), EC 3.2.1.1
   H2O + Maltohexaose => D-glucose + maltopentaose  (cytosol)
   Genes: HMPREF9467_RS22260 or HMPREF9467_RS22265 or WP_002584489.1
   MetaNetX MNXR94229

16. Amylomaltase (maltopentaose), EC 2.4.1.25
   Maltose + maltopentaose => D-glucose + Maltohexaose  (cytosol)
   Genes: HMPREF9467_RS02480 or HMPREF9467_RS11050 or HMPREF9467_RS09085
   MetaNetX MNXR94165

17. Maltodextrin glucosidase (maltopentaose), EC 3.2.1.1
   H2O + maltopentaose => D-glucose + Maltotetraose  (cytosol)
   Genes: HMPREF9467_RS22260 or HMPREF9467_RS22265 or WP_002584489.1
   MetaNetX MNXR93798

18. Amylomaltase (maltotetraose), EC 2.4.1.25
   Maltose + Maltotetraose => D-glucose + maltopentaose  (cytosol)
   Genes: HMPREF9467_RS09085 or HMPREF9467_RS02480 or HMPREF9467_RS11050
   MetaNetX MNXR94164

19. Maltodextrin glucosidase (maltotetraose), EC 3.2.1.1
   H2O + Maltotetraose => D-glucose + maltotriose  (cytosol)
   Genes: WP_002584489.1 or HMPREF9467_RS22260 or HMPREF9467_RS22265
   MetaNetX MNXR94228

20. Amylomaltase (maltotriose), EC 2.4.1.25
   Maltose + maltotriose => D-glucose + Maltotetraose  (cytosol)
   Genes: HMPREF9467_RS09085 or HMPREF9467_RS02480 or HMPREF9467_RS11050
   MetaNetX MNXR94163

21. Maltodextrin Glucosidase (Maltotriose), EC 3.2.1.20
   H2O + maltotriose => D-glucose + Maltose  (cytosol)
   Genes: WP_002584489.1 or HMPREF9467_RS22265 or HMPREF9467_RS22260
   MetaNetX MNXR101619

22. Alpha-Glucosidase, EC 3.2.1.20
   H2O + Maltose => 2 D-glucose  (cytosol)
   Genes: (HMPREF9467_RS22260 or HMPREF9467_RS22265 or WP_002584489.1) or (WP_002587529.1 or WP_003525554.1 or HMPREF9467_RS10625 or WP_002587528.1 or WP_002586195.1 or HMPREF9467_RS25610 or HMPREF9467_RS25605) or (HMPREF9467_RS22250 or HMPREF9467_RS22245 or HMPREF9467_RS22255)
   KEGG R00028; MetaNetX MNXR101350

23. Isomaltose 6-alpha-D-glucanohydrolase, EC 3.2.1.10
   H2O + Isomaltose, Brachiose => 2 D-glucose  (cytosol)
   Genes: HMPREF9467_RS22265 or HMPREF9467_RS22260 or WP_002584489.1
   MetaNetX MNXR93734

24. trehalose-6-phosphate hydrolase, EC 3.2.1.93
   H2O + alpha,alpha-Trehalose 6-phosphate => D-Glucose 6-phosphate + D-glucose  (cytosol)
   Genes: HMPREF9467_RS08385
   MetaNetX MNXR93690

25. Alpha, Alpha-Trehalase, EC 3.2.1.28
   H2O + Trehalose => 2 D-glucose  (cytosol)
   Genes: WP_002584878.1 or HMPREF9467_RS20230 or WP_002594455.1 or HMPREF9467_RS17160
   KEGG R06103; MetaNetX MNXR95163

Subsystem: Starch and sucrose metabolism